Staphylococcus aureus subsp. aureus USA300_TCH1516_GCF_000017085.1.seed (wupeng1998/PEAR): Methane metabolism
Organism: Staphylococcus aureus subsp. aureus USA300
5 reactions and 5 genes.
The model file names no subsystems; reactions are grouped by the subsystem or pathway that their identifiers have in BiGG, VMH, KEGG or MetaCyc, so a group may be only a fragment of its pathway.

- D-arabino-6-Phospho-hex-3-ulose <-> D-fructose-6-phosphate in the cytosol. D-arabino-hex-3-ulose-6-phosphate isomerase (EC 5.3.1.27), encoded by WP_001051594.1.
- ATP + D-fructose-6-phosphate -> ADP + H+ + D-fructose-1,6-bisphosphate in the cytosol. ATP:D-fructose-6-phosphate 1-phosphotransferase (EC 2.7.1.11), encoded by WP_000717561.1.
- H2O + D-fructose-1,6-bisphosphate -> Phosphate + D-fructose-6-phosphate in the cytosol. D-Fructose-1,6-bisphosphate 1-phosphohydrolase (EC 3.1.3.11), encoded by WP_000192168.1.
- D-fructose-1,6-bisphosphate <-> Glycerone-phosphate + Glyceraldehyde3-phosphate in the cytosol. D-fructose-1,6-bisphosphate D-glyceraldehyde-3-phosphate-lyase (glycerone-phosphate-forming) (EC 4.1.2.13), encoded by WP_001031413.1 or WP_001131841.1.
- GSH + Formaldehyde <-> S-(Hydroxymethyl)glutathione in the cytosol. S-(hydroxymethyl)glutathione synthase (EC 4.4.1.22), no gene assigned.

Genes: WP_000717561.1, WP_000192168.1, WP_001031413.1, WP_001131841.1, WP_001051594.1